A KEGG organism pathway
Organism: Calothrix sp. NIES-3974 (Prokaryotes > Bacteria > Cyanobacteriota > Calothrix)
The steps and any description are KEGG's general ones. This genome's genes are matched to them by orthology.

Reaction sequence 1
Step 1: D-Fructose 6-phosphate <=> D-Mannose 6-phosphate. D-Mannose 6-phosphate <=> D-Fructose 6-phosphate (R00772, EC 5.3.1.8). Catalysed by mannose-6-phosphate isomerase: NIES3974_34070.
Step 2: D-Mannose 6-phosphate <=> D-Mannose 1-phosphate (R01818, EC 5.4.2.8). Catalysed by mannose-1-phosphate guanylyltransferase / phosphomannomutase: NIES3974_39870.
Step 3: D-Mannose 1-phosphate => GDP-mannose. GTP + D-Mannose 1-phosphate <=> Diphosphate + GDP-mannose (R00885, EC 2.7.7.13). Catalysed by mannose-1-phosphate guanylyltransferase: NIES3974_28610; mannose-1-phosphate guanylyltransferase: NIES3974_41080; mannose-1-phosphate guanylyltransferase / phosphomannomutase: NIES3974_39870.

Reaction sequence 2
Step 1: GDP-mannose => GDP-4-dehydro-6-deoxy-D-mannose. GDP-mannose <=> GDP-4-dehydro-6-deoxy-D-mannose + H2O (R00888, EC 4.2.1.47). Catalysed by GDPmannose 4,6-dehydratase: NIES3974_36840, NIES3974_03530.
Step 2: GDP-4-dehydro-6-deoxy-D-mannose => GDP-L-fucose. GDP-L-fucose + NADP+ <=> GDP-4-dehydro-6-deoxy-D-mannose + NADPH + H+ (R05692, EC 1.1.1.271). Catalysed by GDP-L-fucose synthase: NIES3974_03520.

Further reactions
* D-Fructose => D-Fructose 6-phosphate. ATP + D-Fructose <=> ADP + D-Fructose 6-phosphate (R00760, EC 2.7.1.4). Catalysed by fructokinase: NIES3974_21230.
* D-Fructose 6-phosphate => D-Fructose 1,6-bisphosphate. ATP + D-Fructose 6-phosphate <=> ADP + D-Fructose 1,6-bisphosphate (R00756, EC 2.7.1.11). Catalysed by ATP-dependent phosphofructokinase / diphosphate-dependent phosphofructokinase: NIES3974_05450.
* D-Fructose 1,6-bisphosphate => D-Fructose 6-phosphate. D-Fructose 1,6-bisphosphate + H2O <=> D-Fructose 6-phosphate + Orthophosphate (R00762, EC 3.1.3.11). Catalysed by fructose-1,6-bisphosphatase I: NIES3974_00870; fructose-1,6-bisphosphatase II / sedoheptulose-1,7-bisphosphatase: NIES3974_44300.
* D-Fructose 6-phosphate <=> D-Fructose 1,6-bisphosphate. Diphosphate + D-Fructose 6-phosphate <=> Orthophosphate + D-Fructose 1,6-bisphosphate (R00764, EC 2.7.1.90). Catalysed by ATP-dependent phosphofructokinase / diphosphate-dependent phosphofructokinase: NIES3974_05450.
* D-Fructose 1,6-bisphosphate <=> D-Glyceraldehyde 3-phosphate. D-Fructose 1,6-bisphosphate <=> Glycerone phosphate + D-Glyceraldehyde 3-phosphate (R01068, EC 4.1.2.13). Catalysed by fructose-bisphosphate aldolase, class II: fda (NIES3974_23550); fructose-bisphosphate aldolase, class I: NIES3974_05850.
* D-Glyceraldehyde 3-phosphate <=> Glycerone phosphate (R01015, EC 5.3.1.1). Catalysed by triosephosphate isomerase (TIM): tpiA (NIES3974_20830).
* D-Fructose 1-phosphate <=> Glycerone phosphate + D-Glyceraldehyde (R02568, EC 4.1.2.13). Catalysed by fructose-bisphosphate aldolase, class II: fda; fructose-bisphosphate aldolase, class I: NIES3974_05850.
* D-Sorbitol <=> D-Fructose. D-Sorbitol + NAD+ <=> D-Fructose + NADH + H+ (R00875, EC 1.1.1.14). Catalysed by L-iditol 2-dehydrogenase: NIES3974_27860, NIES3974_01640.

Name of this pathway: Fructose and mannose metabolism - Calothrix sp. NIES-3974
KEGG pathway cals00051
Class: Metabolism > Carbohydrate metabolism

Modules complete in this genome
* GDP-L-Fuc biosynthesis, GDP-Man => GDP-L-Fuc (M01016)
* GDP-Man biosynthesis, Fru-6P => GDP-Man (M01000)
